Gut microbiome atlas model msp_0153: Glycerolipid metabolism
Organism: Erysipelatoclostridium ramosum (metagenomic species pangenome msp_0153)
13 reactions.
The model file names no subsystems; reactions are grouped by the subsystem or pathway that their identifiers have in BiGG, VMH, KEGG or MetaCyc, so a group may be only a fragment of its pathway.

reaction | equation | compartment | EC | gene rule | PMID
rxn00762: Glycerol:NAD+ oxidoreductase | NADH + H+ + Glycerone => NAD + Glycerol | cytosol | 1.1.1.6 | - | -
rxn00615: ATP:glycerol 3-phosphotransferase | ATP + Glycerol => ADP + Glycerol-3-phosphate | cytosol | 2.7.1.30 | - | -
rxn05901: acyl-CoA:sn-glycerol-3-phosphate 1-O-acyltransferase | Glycerol-3-phosphate + Acyl-CoA => CoA + 1-Acyl-sn-glycerol 3-phosphate | cytosol | 2.3.1.15 | - | -
rxn06140: 1-acylglycerol-3-phosphate O-acyltransferase | 1-Acyl-sn-glycerol 3-phosphate + Acyl-CoA => CoA + 1,2-diacyl-sn-glycerol 3-phosphate | cytosol | 2.3.1.51 | - | -
rxn00763: Glycerol:NAD+ oxidoreductase | NADH + H+ + D-Glyceraldehyde => NAD + Glycerol | cytosol | 1.1.1.1, 1.1.1.2, 1.1.1.21, 1.1.1.72 | - | -
rxn00764: Glycerol:NADP+ 2-oxidoreductase | NADPH + H+ + Glycerone => NADP + Glycerol | cytosol | 1.1.1.156 | - | -
rxn00765: Glycerol:NADP+ oxidoreductase | NADPH + H+ + D-Glyceraldehyde => NADP + Glycerol | cytosol | 1.1.1.1, 1.1.1.2, 1.1.1.21, 1.1.1.72 | - | -
rxn02235: propane-1,3-diol:NAD+ 1-oxidoreductase | NADH + H+ + 3-Hydroxypropanal => NAD + 1,3-Propanediol | cytosol | 1.1.1.202 | - | -
rxn06139: ATP:1,2-diacylglycerol 3-phosphotransferase | ATP + 1,2-Diacyl-sn-glycerol => ADP + 1,2-diacyl-sn-glycerol 3-phosphate | cytosol | 2.7.1.107 | - | -
rxn06217: 1,2-Diacyl-sn-glycerol acylhydrolase | H2O + 1,2-Diacyl-sn-glycerol => Carboxylic acid + H+ + Glyceride | cytosol | 3.1.1.3, 3.1.1.79 | - | -
rxn00983: Glycerol-ester acylhydrolase | H2O + Glyceride => Carboxylic acid + H+ + Glycerol | cytosol | 3.1.1.23, 3.1.1.79 | - | -
rxn07172: UDP-sulfoquinovose:diacylglycerol alpha-D-sulfoquinovosyltransferase | UDP-6-sulfoquinovose + 1,2-Diacyl-sn-glycerol <=> UDP + SQDG | cytosol | 2.4.1.- | - | -
rxn11609: Digalactosyl-diacylglycerol galactohydrolase | H2O + DGDG => Galactose + MGDG | cytosol | 3.2.1.22 | - | -